Cardiolipin Biosynthesis CL(13:0/15:0/18:0/i-24:0) (SMP0225952)

Organism: Homo sapiens
Category: Metabolite Pathway / Metabolic

Description
Cardiolipin (CL) is an important component of the inner mitochondrial membrane where it constitutes about 20% of the total lipid composition. It is essential for the optimal function of numerous enzymes that are involved in mitochondrial energy metabolism (Wikipedia). Cardiolipin biosynthesis occurs mainly in the mitochondria, but there also exists an alternative synthesis route for CDP-diacylglycerol that takes place in the endoplasmic reticulum. This second route may supplement this pathway. All membrane-localized enzymes are coloured dark green in the image. First, dihydroxyacetone phosphate (or glycerone phosphate) from glycolysis is used by the cytosolic enzyme glycerol-3-phosphate dehydrogenase [NAD(+)] to synthesize sn-glycerol 3-phosphate. Second, the mitochondrial outer membrane enzyme glycerol-3-phosphate acyltransferase esterifies an acyl-group to the sn-1 position of sn-glycerol 3-phosphate to form 1-acyl-sn-glycerol 3-phosphate (lysophosphatidic acid or LPA). Third, the enzyme 1-acyl-sn-glycerol-3-phosphate acyltransferase converts LPA into phosphatidic acid (PA or 1,2-diacyl-sn-glycerol 3-phosphate) by esterifying an acyl-group to the sn-2 position of the glycerol backbone. PA is then transferred to the inner mitochondrial membrane to continue cardiolipin synthesis. Fourth, magnesium-dependent phosphatidate cytidylyltransferase catalyzes the conversion of PA into CDP-diacylglycerol. Fifth, CDP-diacylglycerol--glycerol-3-phosphate 3-phosphatidyltransferase synthesizes phosphatidylglycerophosphate (PGP). Sixth, phosphatidylglycerophosphatase and protein-tyrosine phosphatase dephosphorylates PGP to form phosphatidylglycerol (PG). Last, cardiolipin synthase catalyzes the synthesis of cardiolipin by transferring a phosphatidyl group from a second CDP-diacylglycerol to PG. It requires a divalent metal cation cofactor.

References
PMID 16678169, PMID 21173190, PMID 22409430, PMID 18238778, PMID 24549054, PMID 7772607, PMID 14702039, PMID 17974005